Pseudomonas putida KT2440 merged with RP_model_1_4 (brsynth/rptools): seed:Polyhydroxybutyrate metabolism/Polyhydroxybutyrate polymerization
Organism: Pseudomonas putida KT2440
3 reactions and 4 genes.

reaction | equation | compartment | EC | gene rule | PMID
R2460D271 | H2O + (2E)-butenoyl-CoA ⇌ (3S)-hydroxybutanoyl-CoA | cytoplasm | 4.2.1.150, 4.2.1.17, 4.2.1.55 | FADB_PSEPK or Q88KS2_PSEPK | -
RDE884053 | (3S)-hydroxybutanoyl-CoA + NAD(+) → H(+) + NADH + acetoacetyl-CoA | cytoplasm | 1.1.1.35 | FADB_PSEPK or Q88KS5_PSEPK | -
RFE00B6AA | H(+) + NADH + acetoacetate ⇌ (R)-3-hydroxybutanoate + NAD(+) | cytoplasm | 1.1.1.30 | Q88IC6_PSEPK | -

Genes: FADB_PSEPK, Q88KS2_PSEPK, Q88KS5_PSEPK, Q88IC6_PSEPK